Fatty acid synthesis in an organism or community that the file does not name
Subsystem of NceranaeBRL01 (maureencarey/paradigm), a genome-scale metabolic model of an organism or community that the file does not name. It holds 5 reactions.
The model file names no subsystems; reactions are grouped by the subsystem or pathway that their identifiers have in BiGG, VMH, KEGG or MetaCyc, so a group may be only a fragment of its pathway.

reaction | equation | compartment | EC | gene rule | PMID
Fatty acid biosynthesis (n-C12:0) | Decanoyl-ACP (n-C10:0ACP) + 3 H+ + Malonyl-[acyl-carrier protein] + 2 NADPH => Acyl carrier protein + CO2 + Dodecanoyl-ACP (n-C12:0ACP) + H2O + 2 NADP+ | cytoplasm | - | - | -
Fatty acid biosynthesis (n-C14:0) | Dodecanoyl-ACP (n-C12:0ACP) + 3 H+ + Malonyl-[acyl-carrier protein] + 2 NADPH => Acyl carrier protein + CO2 + H2O + Myristoyl-ACP (n-C14:0ACP) + 2 NADP+ | cytoplasm | - | - | -
Fatty acid biosynthesis (n-C16:0) | 3 H+ + Malonyl-[acyl-carrier protein] + Myristoyl-ACP (n-C14:0ACP) + 2 NADPH => Acyl carrier protein + CO2 + H2O + 2 NADP+ + Palmitoyl-ACP (n-C16:0ACP) | cytoplasm | - | - | -
Fatty acid biosynthesis (n-C18:0) | 3 H+ + Malonyl-[acyl-carrier protein] + 2 NADPH + Palmitoyl-ACP (n-C16:0ACP) => Acyl carrier protein + CO2 + H2O + 2 NADP+ + Octadecanoyl-ACP (n-C18:0ACP) | cytoplasm | - | - | -
Butyrate Coenzyme A Ligase | ATP + CoA + Decanoate (n-C10:0) => AMP + Decanoyl-CoA (n-C10:0CoA) + Diphosphate | cytoplasm | - | - | -